One subsystem of Escherichia_29 (cgj-tang/MAMBO_MCMC_run), a genome-scale metabolic model of Escherichia coli MS 115-1: 4 reactions and 6 genes.
The model file names no subsystems; reactions are grouped by the subsystem or pathway that their identifiers have in BiGG, VMH, KEGG or MetaCyc, so a group may be only a fragment of its pathway.

1. ATP:D-ribulose-5-phosphate 1-phosphotransferase, EC 2.7.1.19
   ATP + D-Ribulose5-phosphate <=> ADP + H+ + D-Ribulose 1,5-bisphosphate  (cytosol_0)
   Genes: fig|749537.3.peg.1819

2. Sedoheptulose 1,7-bisphosphate D-glyceraldehyde-3-phosphate-lyase, EC 4.1.2.-, 4.1.2.13
   Sedoheptulose 1,7-bisphosphate <=> Glycerone-phosphate + D-Erythrose4-phosphate  (cytosol_0)
   Genes: (fig|749537.3.peg.4645) or (fig|749537.3.peg.872)

3. D Fructose 6 phosphate D glyceraldehyde 3 phosphate glycolaldehyde transferase, EC 2.2.1.1
   D-fructose-6-phosphate + Glyceraldehyde3-phosphate <=> D-Xylulose5-phosphate + D-Erythrose4-phosphate  (cytosol_0)
   Genes: (fig|749537.3.peg.4761) or (fig|749537.3.peg.4655)

4. Sedoheptulose 1,7-bisphosphate 1-phosphohydrolase, EC 3.1.3.11, 3.1.3.37
   H2O + Sedoheptulose 1,7-bisphosphate => Phosphate + Sedoheptulose7-phosphate  (cytosol_0)
   Genes: fig|749537.3.peg.3737

Subsystem: Carbon fixation in photosynthetic organisms